Pathway: Pathogenic Escherichia coli infection - Pantoea ananatis LMG 5342
KEGG pathway plf05130
Organism: Pantoea ananatis LMG 5342 (Prokaryotes > Bacteria > Enterobacteria > Pantoea)
Derived from the reference map by orthology, which does not show that the pathway is active here.
Class: Human Diseases > Infectious disease: bacterial

Enteropathogenic E. coli (EPEC) and enterohemorrhagic E. coli (EHEC) are closely related pathogenic strains of Escherichia coli. The hallmark of EPEC/EHEC infections is induction of attaching and effacing (A/E) lesions that damage intestinal epithelial cells. The capacity to form A/E lesions is encoded mainly by the locus of enterocyte effacement (LEE) pathogenicity island. Tir, Map, EspF, EspG are known LEE-encoded effector proteins secreted via the type III secretion system, which is also LEE-encoded, into the host cell. EPEC and EHEC Tir's link the extracellular bacterium to the cell cytoskeleton. Map and EspF are involved in mitochondrion membrane permeabilization. EspG interacts with tubulins and stimulates microtubule destabilization. LEE-encoded adhesin or intimin (Eae) is exported via the general secretory pathway to the periplasm, where it is inserted into the outer membrane. In addition to Tir, two potential host cell-carried intimin receptors, beta1 integrin (ITGB1) and nucleolin (NCL), have so far been identified. The distinguishing feature of EHEC is the elaboration of Shiga-like toxin (Stx). Stx cleaves ribosomal RNA, thereby disrupting protein synthesis and killing the intoxicated epithelial or endothelial cells.

Genes:
- gapA (PANA5342_2061): glyceraldehyde-3-phosphate dehydrogenase A [K00134; EC 1.2.1.12]
